Glutathione metabolism in Gardnerella vaginalis
Subsystem of 2702.96 (emmamglass/Gardnerella_Pangenome), a genome-scale metabolic model of Gardnerella vaginalis. It holds 4 reactions and 3 genes.
The model file names no subsystems; reactions are grouped by the subsystem or pathway that their identifiers have in BiGG, VMH, KEGG or MetaCyc, so a group may be only a fragment of its pathway.
The model names genes by KEGG entries, such as btp:D805_0471. These are probably homologs, not this organism's own genes.

- R-S-Cysteinylglycine + H2O <-> R-S-Alanine + Glycine in the cytosol. Cytosol Aminopeptidase (EC 3.4.11.1, 3.4.11.2, 3.4.11.23), encoded by btp:D805_0471.
- Cys-Gly + H2O <-> Glycine + L-Cysteine in the cytosol. L-cysteinylglycine dipeptidase (EC 3.4.11.1, 3.4.11.2, 3.4.11.23), encoded by btp:D805_0471.
- ATP + L-Glutamate + L-Cysteine -> gamma-Glutamylcysteine + ADP + Phosphate + H+ in the cytosol. Gamma-Glutamylcysteine Synthetase (EC 6.3.2.2), encoded by bka:AH68_07990.
- NADP + Isocitrate -> NADPH + CO2 + 2-Oxoglutarate in the cytosol. Isocitrate Dehydrogenase (Nadp+) (EC 1.1.1.42), encoded by smn:SMA_0653.

Genes: bka:AH68_07990, btp:D805_0471, smn:SMA_0653